One subsystem of Bacteroides dorei DSM 17855 (cgj-tang/MAMBO_MCMC_run), a genome-scale metabolic model of Phocaeicola dorei DSM 17855: 4 reactions and 6 genes.
The model file names no subsystems; reactions are grouped by the subsystem or pathway that their identifiers have in BiGG, VMH, KEGG or MetaCyc, so a group may be only a fragment of its pathway.

- D-Fructose 1-phosphate <-> Dihydroxyacetone phosphate + D-Glyceraldehyde in the cytosol. D-Fructose 1-phosphate D-glyceraldehyde-3-phosphate-lyase (EC 4.1.2.13), encoded by 0000000.0.peg.263.
- GDP-4-dehydro-6-deoxy-alpha-D-mannose(2-) + H+ + NADPH -> GDP-L-fucose(2-) + NADP+ in the cytosol. GDP-L-fucose synthase (EC 1.1.1.271), encoded by 0000000.0.peg.3924 or 0000000.0.peg.820.
- H2O + mannotriose (beta-1,4) <-> D-Galactose + Melibiose in the cytosol. Alpha-galactosidase (EC 3.2.1.22), encoded by 0000000.0.peg.4166 or 0000000.0.peg.4173.
- NAD+ + D-glucitol -> D-Fructose + H+ + NADH in the cytosol. D-sorbitol dehydrogenase (D-fructose producing) (EC 1.1.1.14), encoded by 0000000.0.peg.290.

Subsystem: Fructose and mannose metabolism